AGORA2 Escherichia coli ATCC 25922: Squalene and cholesterol synthesis
Organism: Escherichia coli ATCC 25922
4 reactions and 7 genes.

- (R)-5-Diphosphomevalonate + ATP → ADP + CO2 + Isopentenyl diphosphate + phosphate in the cytosol. Diphosphomevalonate Decarboxylase, Cytosol, encoded by WP_000137653.1.
- Isopentenyl diphosphate ⇌ Dimethylallyl diphosphate in the cytosol. Isopentenyl-Diphosphate D-Isomerase (EC 5.3.3.2), encoded by DR76_RS09040 or WP_001192799.1.
- Farnesyl diphosphate ⇌ alpha-Farnesene + Diphosphate in the cytosol. (2E,6E)-farnesyl-diphosphate diphosphate-lyase(alpha-farnesene-forming), encoded by WP_001297933.1 or DR76_RS01290.
- ATP + (R)-mevalonate → (R)-5-phosphonatomevalonate(3-) + ADP + H+ in the cytosol. Mevalonate Kinase (ATP) Cytosol, encoded by WP_000559090.1 or WP_001219315.1.